# Cardiolipin Biosynthesis CL(18:2(9Z,12Z)/18:1(9Z)/18:1(9Z)/16:1(9Z)) (SMP0071263, PW072279)

Organism: Mus musculus
Category: Metabolite Pathway / Metabolic
Propagated by homology from SMP0029367

## Summary
Cardiolipin (CL) is an important component of the inner mitochondrial membrane where it constitutes about 20% of the total lipid composition. It is essential for the optimal function of numerous enzymes that are involved in mitochondrial energy metabolism (Wikipedia). Cardiolipin biosynthesis occurs mainly in the mitochondria, but there also exists an alternative synthesis route for CDP-diacylglycerol that takes place in the endoplasmic reticulum. This second route may supplement this pathway. All membrane-localized enzymes are coloured dark green in the image. First, dihydroxyacetone phosphate (or glycerone phosphate) from glycolysis is used by the cytosolic enzyme glycerol-3-phosphate dehydrogenase [NAD(+)] to synthesize sn-glycerol 3-phosphate. Second, the mitochondrial outer membrane enzyme glycerol-3-phosphate acyltransferase esterifies an acyl-group to the sn-1 position of sn-glycerol 3-phosphate to form 1-acyl-sn-glycerol 3-phosphate (lysophosphatidic acid or LPA). Third, the enzyme 1-acyl-sn-glycerol-3-phosphate acyltransferase converts LPA into phosphatidic acid (PA or 1,2-diacyl-sn-glycerol 3-phosphate) by esterifying an acyl-group to the sn-2 position of the glycerol backbone. PA is then transferred to the inner mitochondrial membrane to continue cardiolipin synthesis. Fourth, magnesium-dependent phosphatidate cytidylyltransferase catalyzes the conversion of PA into CDP-diacylglycerol. Fifth, CDP-diacylglycerol--glycerol-3-phosphate 3-phosphatidyltransferase synthesizes phosphatidylglycerophosphate (PGP). Sixth, phosphatidylglycerophosphatase and protein-tyrosine phosphatase dephosphorylates PGP to form phosphatidylglycerol (PG). Last, cardiolipin synthase catalyzes the synthesis of cardiolipin by transferring a phosphatidyl group from a second CDP-diacylglycerol to PG. It requires a divalent metal cation cofactor.

## Proteins
Glycerol-3-phosphate acyltransferase 1, mitochondrial (Gpam, Q61586); Phosphatidylglycerophosphatase and protein-tyrosine phosphatase 1 (Ptpmt1, Q66GT5); CDP-diacylglycerol--glycerol-3-phosphate 3-phosphatidyltransferase, mitochondrial (Pgs1, Q8BHF7); Phosphatidate cytidylyltransferase 2 (Cds2, Q99L43); 1-acyl-sn-glycerol-3-phosphate acyltransferase epsilon (Agpat5, Q9D1E8); Cardiolipin synthase (CMP-forming) (Crls1, Q80ZM8); Glycerol-3-phosphate dehydrogenase [NAD(+)], cytoplasmic (Gpd1, P13707)

## Metabolites
CDP-DG(18:1(9Z)/16:1(9Z)); CDP-DG(18:2(9Z,12Z)/18:1(9Z)); CL(18:2(9Z,12Z)/18:1(9Z)/18:1(9Z)/16:1(9Z)); Coenzyme A; Cytidine monophosphate; Cytidine triphosphate; Dihydroxyacetone phosphate; Glycerol 3-phosphate; Hydrogen Ion; LPA(18:2(9Z,12Z)/0:0); Linoleoyl-CoA; NAD; NADH; Oleoyl-CoA; PA(18:2(9Z,12Z)/18:1(9Z)); PG(18:2(9Z,12Z)/18:1(9Z)); PGP(18:2(9Z,12Z)/18:1(9Z)); Phosphate; Pyrophosphate; Water

## Reactions and transport
1. NADH + Dihydroxyacetone phosphate + Hydrogen Ion => NAD + Glycerol 3-phosphate; catalyst: Glycerol-3-phosphate dehydrogenase [NAD(+)], cytoplasmic (Gpd1)
2. Linoleoyl-CoA + Glycerol 3-phosphate => Coenzyme A + LPA(18:2(9Z,12Z)/0:0); catalyst: Glycerol-3-phosphate acyltransferase 1, mitochondrial (Gpam)
3. Oleoyl-CoA + LPA(18:2(9Z,12Z)/0:0) => Coenzyme A + PA(18:2(9Z,12Z)/18:1(9Z)); catalyst: 1-acyl-sn-glycerol-3-phosphate acyltransferase epsilon (Agpat5)
4. Transport: PA(18:2(9Z,12Z)/18:1(9Z)) [Mitochondrial Outer Membrane] => PA(18:2(9Z,12Z)/18:1(9Z)) [Mitochondrial Inner Membrane]
5. Cytidine triphosphate + PA(18:2(9Z,12Z)/18:1(9Z)) => CDP-DG(18:2(9Z,12Z)/18:1(9Z)) + Pyrophosphate; catalyst: Phosphatidate cytidylyltransferase 2 (Cds2); EC 2.7.7.41
6. CDP-DG(18:2(9Z,12Z)/18:1(9Z)) + Glycerol 3-phosphate => Cytidine monophosphate + PGP(18:2(9Z,12Z)/18:1(9Z)); catalyst: CDP-diacylglycerol--glycerol-3-phosphate 3-phosphatidyltransferase, mitochondrial (Pgs1); EC 2.7.8.5
7. Water + PGP(18:2(9Z,12Z)/18:1(9Z)) => PG(18:2(9Z,12Z)/18:1(9Z)) + Phosphate; catalyst: Phosphatidylglycerophosphatase and protein-tyrosine phosphatase 1 (Ptpmt1)
8. PG(18:2(9Z,12Z)/18:1(9Z)) + CDP-DG(18:1(9Z)/16:1(9Z)) => Cytidine monophosphate + CL(18:2(9Z,12Z)/18:1(9Z)/18:1(9Z)/16:1(9Z)); catalyst: Cardiolipin synthase (CMP-forming) (Crls1)

## Linked pathways
Glycolysis via Dihydroxyacetone phosphate

## References
PMID 22409430